One subsystem of SGB_006 (petemeng/metagenomics-best-practices), a genome-scale metabolic model of an organism or community that the file does not name: 48 reactions and 9 genes.

1. Succinyl-CoA:acetyl-CoA C-acyltransferase, EC 2.3.1.16, 2.3.1.9
   CoA + 3-Oxoadipyl-CoA → Acetyl-CoA + Succinyl-CoA  (cytosol)
   Genes: SGB_006__k141_11531_14 or SGB_006__k141_28421_6 or SGB_006__k141_57097_2

2. Acetyl-CoA:acetyl-CoA C-acetyltransferase, EC 2.3.1.16, 2.3.1.9
   2 Acetyl-CoA ⇌ CoA + Acetoacetyl-CoA  (cytosol)
   Genes: SGB_006__k141_11531_14 or SGB_006__k141_28421_6 or SGB_006__k141_57097_2

3. (S)-3-Hydroxybutanoyl-CoA:NAD+ oxidoreductase, EC 1.1.1.35
   NAD + (S)-3-Hydroxybutyryl-CoA ⇌ H+ + NADH + Acetoacetyl-CoA  (cytosol)
   Genes: SGB_006__k141_11531_13 or SGB_006__k141_6409_2

4. acetyl-CoA:propanoyl-CoA 2-C-acetyltransferase, EC 2.3.1.16, 2.3.1.9
   Acetyl-CoA + Propionyl-CoA ⇌ CoA + 2-Methylacetoacetyl-CoA  (cytosol)
   Genes: SGB_006__k141_11531_14 or SGB_006__k141_28421_6 or SGB_006__k141_57097_2

5. butanoyl-CoA:acetyl-CoA C-butanoyltransferase, EC 2.3.1.16, 2.3.1.9
   Acetyl-CoA + Butyryl-CoA ⇌ CoA + 3-Oxohexanoyl-CoA  (cytosol)
   Genes: SGB_006__k141_11531_14 or SGB_006__k141_28421_6 or SGB_006__k141_57097_2

6. (S)-Hydroxyhexanoyl-CoA:NAD+ oxidoreductase, EC 1.1.1.35
   NAD + (S)-Hydroxyhexanoyl-CoA ⇌ H+ + NADH + 3-Oxohexanoyl-CoA  (cytosol)
   Genes: SGB_006__k141_11531_13 or SGB_006__k141_6409_2

7. Octanoyl-CoA:acetyl-CoA C-acyltransferase, EC 2.3.1.16, 2.3.1.9
   Acetyl-CoA + Octanoyl-CoA ⇌ CoA + 3-Oxodecanoyl-CoA  (cytosol)
   Genes: SGB_006__k141_11531_14 or SGB_006__k141_28421_6 or SGB_006__k141_57097_2

8. (S)-Hydroxydecanoyl-CoA:NAD+ oxidoreductase, EC 1.1.1.35
   NAD + (S)-Hydroxydecanoyl-CoA ⇌ H+ + NADH + 3-Oxodecanoyl-CoA  (cytosol)
   Genes: SGB_006__k141_11531_13 or SGB_006__k141_6409_2

9. myristoyl-CoA:acetylCoA C-myristoyltransferase, EC 2.3.1.16, 2.3.1.9
   Acetyl-CoA + Myristoyl-CoA ⇌ CoA + 3-Oxopalmitoyl-CoA  (cytosol)
   Genes: SGB_006__k141_11531_14 or SGB_006__k141_28421_6 or SGB_006__k141_57097_2

10. (S)-3-Hydroxyhexadecanoyl-CoA:NAD+ oxidoreductase, EC 1.1.1.35
   NAD + (S)-3-Hydroxyhexadecanoyl-CoA ⇌ H+ + NADH + 3-Oxopalmitoyl-CoA  (cytosol)
   Genes: SGB_006__k141_11531_13 or SGB_006__k141_6409_2

11. Decanoyl-CoA:acetyl-CoA C-acyltransferase, EC 2.3.1.16, 2.3.1.9
   Acetyl-CoA + Decanoyl-CoA ⇌ CoA + 3-Oxododecanoyl-CoA  (cytosol)
   Genes: SGB_006__k141_11531_14 or SGB_006__k141_28421_6 or SGB_006__k141_57097_2

12. (S)-3-Hydroxydodecanoyl-CoA:NAD+ oxidoreductase, EC 1.1.1.35
   NAD + (S)-3-Hydroxydodecanoyl-CoA ⇌ H+ + NADH + 3-Oxododecanoyl-CoA  (cytosol)
   Genes: SGB_006__k141_11531_13 or SGB_006__k141_6409_2

13. Hexanoyl-CoA:acetyl-CoA C-acyltransferase, EC 2.3.1.16, 2.3.1.9
   Acetyl-CoA + Hexanoyl-CoA ⇌ CoA + 3-Oxooctanoyl-CoA  (cytosol)
   Genes: SGB_006__k141_11531_14 or SGB_006__k141_28421_6 or SGB_006__k141_57097_2

14. (S)-Hydroxyoctanoyl-CoA:NAD+ oxidoreductase, EC 1.1.1.35
   NAD + (S)-Hydroxyoctanoyl-CoA ⇌ H+ + NADH + 3-Oxooctanoyl-CoA  (cytosol)
   Genes: SGB_006__k141_11531_13 or SGB_006__k141_6409_2

15. rxn03796, EC 2.3.1.16, 2.3.1.9
   CoA + Benzoyl acetyl-CoA ⇌ H+ + Acetyl-CoA + Benzoyl-CoA  (cytosol)
   Genes: SGB_006__k141_11531_14 or SGB_006__k141_28421_6 or SGB_006__k141_57097_2

16. Acyl-CoA:acetyl-CoA C-acyltransferase, EC 2.3.1.16, 2.3.1.9
   Acetyl-CoA + Acyl-CoA ⇌ CoA + 3-Oxoacyl-CoA  (cytosol)
   Genes: SGB_006__k141_11531_14 or SGB_006__k141_28421_6 or SGB_006__k141_57097_2

17. (3S)-3-Hydroxyacyl-CoA:NAD+ oxidoreductase, EC 1.1.1.35
   NAD + (S)-3-Hydroxyacyl-CoA ⇌ H+ + NADH + 3-Oxoacyl-CoA  (cytosol)
   Genes: SGB_006__k141_11531_13 or SGB_006__k141_6409_2

18. Lauroyl-CoA:acetyl-CoA C-acyltransferase, EC 2.3.1.16, 2.3.1.9
   Acetyl-CoA + Lauroyl-CoA ⇌ CoA + 3-Oxotetradecanoyl-CoA  (cytosol)
   Genes: SGB_006__k141_11531_14 or SGB_006__k141_28421_6 or SGB_006__k141_57097_2

19. (S)-3-Hydroxytetradecanoyl-CoA:NAD+ oxidoreductase, EC 1.1.1.35
   H+ + NADH + 3-Oxotetradecanoyl-CoA → NAD + (S)-3-Hydroxytetradecanoyl-CoA  (cytosol)
   Genes: SGB_006__k141_11531_13 or SGB_006__k141_6409_2

20. rxn07681, EC 2.3.1.16, 2.3.1.9
   Acetyl-CoA + OPC6-CoA ⇌ CoA + 3-Oxo-OPC8-CoA  (cytosol)
   Genes: SGB_006__k141_11531_14 or SGB_006__k141_28421_6 or SGB_006__k141_57097_2

21. rxn07680, EC 1.1.1.35
   NAD + 3-Hydroxy-OPC8-CoA ⇌ H+ + NADH + 3-Oxo-OPC8-CoA  (cytosol)
   Genes: SGB_006__k141_11531_13 or SGB_006__k141_6409_2

22. rxn07685, EC 2.3.1.16, 2.3.1.9
   Acetyl-CoA + OPC4-CoA ⇌ CoA + 3-Oxo-OPC6-CoA  (cytosol)
   Genes: SGB_006__k141_11531_14 or SGB_006__k141_28421_6 or SGB_006__k141_57097_2

23. rxn07684, EC 1.1.1.35
   NAD + 3-Hydroxy-OPC6-CoA ⇌ H+ + NADH + 3-Oxo-OPC6-CoA  (cytosol)
   Genes: SGB_006__k141_11531_13 or SGB_006__k141_6409_2

24. rxn07689, EC 2.3.1.16, 2.3.1.9
   Acetyl-CoA + (+)-7-Isojasmonic acid CoA ⇌ CoA + 3-Oxo-OPC4-CoA  (cytosol)
   Genes: SGB_006__k141_11531_14 or SGB_006__k141_28421_6 or SGB_006__k141_57097_2

25. rxn07688, EC 1.1.1.35
   NAD + 3-Hydroxy-OPC4-CoA ⇌ H+ + NADH + 3-Oxo-OPC4-CoA  (cytosol)
   Genes: SGB_006__k141_11531_13 or SGB_006__k141_6409_2

26. rxn07727, EC 2.3.1.16, 2.3.1.9
   Acetyl-CoA + (4Z,7Z,10Z,13Z,16Z,19Z)-Docosahexaenoyl-CoA ⇌ CoA + (6Z,9Z,12Z,15Z,18Z,21Z)-3-Oxotetracosahexa-6,9,12,15,18,21-enoyl-CoA  (cytosol)
   Genes: SGB_006__k141_11531_14 or SGB_006__k141_28421_6 or SGB_006__k141_57097_2

27. rxn07743, EC 2.3.1.16, 2.3.1.9
   Acetyl-CoA + (4Z,7Z,10Z,13Z,16Z)-Docosapentaenoyl-CoA ⇌ CoA + (6Z,9Z,12Z,15Z,18Z)-3-Oxotetracosapenta-6,9,12,15,18-enoyl-CoA  (cytosol)
   Genes: SGB_006__k141_11531_14 or SGB_006__k141_28421_6 or SGB_006__k141_57097_2

28. 7-methyl-3-oxo-6-octenoyl-CoA:acetyl-CoA C-acyltransferase, EC 2.3.1.16, 2.3.1.9
   CoA + 7-Methyl-3-oxo-6-octenoyl-CoA ⇌ Acetyl-CoA + 5-Methylhex-4-enoyl-CoA  (cytosol)
   Genes: SGB_006__k141_11531_14 or SGB_006__k141_28421_6 or SGB_006__k141_57097_2

29. 3-methylcrotonyl-CoA:acetyl-CoA C-acyltransferase, EC 2.3.1.16, 2.3.1.9
   CoA + 5-Methyl-3-oxo-4-hexenoyl-CoA ⇌ H+ + Acetyl-CoA + Dimethylacryloyl-CoA  (cytosol)
   Genes: SGB_006__k141_11531_14 or SGB_006__k141_28421_6 or SGB_006__k141_57097_2

30. butanal:NAD+ oxidoreductase (CoA-acylating), EC 1.2.1.10
   NAD + CoA + Butanal ⇌ H+ + NADH + Butyryl-CoA  (cytosol)
   Genes: SGB_006__k141_11288_1

31. butanal:NADP+ oxidoreductase (CoA-acylating), EC 1.2.1.57
   NADP + CoA + Butanal ⇌ H+ + NADPH + Butyryl-CoA  (cytosol)
   Genes: SGB_006__k141_11288_1

32. (S)-3-Hydroxybutanoyl-CoA hydro-lyase, EC 4.2.1.55
   (S)-3-Hydroxybutyryl-CoA ⇌ H2O + Crotonyl-CoA  (cytosol)

33. Butanoyl-CoA:(acceptor) 2,3-oxidoreductase, EC 1.3.1.44
   H+ + NADH + Crotonyl-CoA → NAD + Butyryl-CoA  (cytosol)
   Genes: SGB_006__k141_20926_2

34. (3R)-3-Hydroxybutanoyl-CoA hydro-lyase, EC 4.2.1.55
   (R)-3-Hydroxybutanoyl-CoA ⇌ H2O + Crotonyl-CoA  (cytosol)

35. rxn03874, EC 4.2.1.55
   H2O + H+ + Crotonyl-CoA ⇌ 3-Hydroxybutanoyl-CoA  (cytosol)

36. rxn02527, EC 1.1.1.-
   H+ + NADH + Butanal ⇌ NAD + n-Butanol  (cytosol)
   Genes: SGB_006__k141_11288_1 or SGB_006__k141_18186_4 or SGB_006__k141_39141_3

37. 3alpha,7alpha,24-trihydroxy-5beta-cholestanoyl-CoA:NAD+ oxidoreductase, EC 1.1.1.35
   NAD + 3alpha,7alpha,24-Trihydroxy-5beta-cholestanoyl-CoA ⇌ H+ + NADH + 3alpha,7alpha-Dihydroxy-5beta-24-oxocholestanoyl-CoA  (cytosol)
   Genes: SGB_006__k141_11531_13 or SGB_006__k141_6409_2

38. acetyl-CoA C-acyltransferase, putative / 3-ketoacyl-CoA thiolase, putative, EC 2.3.1.16, 2.3.1.9
   CoA + 3alpha,7alpha-Dihydroxy-5beta-24-oxocholestanoyl-CoA → Propionyl-CoA + Chenodeoxyglycocholoyl-CoA  (cytosol)
   Genes: SGB_006__k141_11531_14 or SGB_006__k141_28421_6 or SGB_006__k141_57097_2

39. 3alpha,7alpha,12alpha,24-tetrahydroxy-5beta-cholestanoyl-CoA:NAD+ oxidoreductase, EC 1.1.1.35
   NAD + 3alpha,7alpha,12alpha,24-Tetrahydroxy-5beta-cholestanoyl-CoA ⇌ H+ + NADH + 3alpha,7alpha,12alpha-Trihydroxy-5beta-24-oxocholestanoyl-CoA  (cytosol)
   Genes: SGB_006__k141_11531_13 or SGB_006__k141_6409_2

40. 3alpha,7alpha,12alpha,24-tetrahydroxy-5beta-cholestanoyl-CoA:NAD+ oxidoreductase, EC 1.1.1.35
   NAD + (24R,25R)-3alpha,7alpha,12alpha,24-Tetrahydroxy-5beta-cholestan-26- oyl-CoA ⇌ H+ + NADH + 3alpha,7alpha,12alpha-Trihydroxy-5beta-24-oxocholestanoyl-CoA  (cytosol)
   Genes: SGB_006__k141_11531_13 or SGB_006__k141_6409_2

41. (3S)-3-Hydroxyacyl-CoA:NAD+ oxidoreductase, EC 1.1.1.35
   NAD + (Hydroxymethylphenyl)succinyl-CoA ⇌ H+ + NADH + Benzoylsuccinyl-CoA  (cytosol)
   Genes: SGB_006__k141_11531_13 or SGB_006__k141_6409_2

42. (S)-3-hydroxyacyl-CoA:NAD+ oxidoreductase, EC 1.1.1.35
   H+ + NADH + 3-Oxoadipyl-CoA → NAD + (3S)-3-Hydroxyadipyl-CoA  (cytosol)
   Genes: SGB_006__k141_11531_13 or SGB_006__k141_6409_2

43. 3-hydroxy-5-methylhex-4-enoyl-CoA:NAD+ oxidoreductase, EC 1.1.1.35
   NAD + 3-Hydroxy-5-methylhex-4-enoyl-CoA ⇌ H+ + NADH + 5-Methyl-3-oxo-4-hexenoyl-CoA  (cytosol)
   Genes: SGB_006__k141_11531_13 or SGB_006__k141_6409_2

44. 3-hydroxyacyl-CoA dehydrogenase (3-oxooctadecanoyl-CoA), EC 1.1.1.35
   NAD + (S)-3-Hydroxyoctadecanoyl-CoA → H+ + NADH + 3-Oxostearoyl-CoA  (cytosol)
   Genes: SGB_006__k141_11531_13 or SGB_006__k141_6409_2

45. 3-ketoacyl-CoA thiolase, EC 2.3.1.16, 2.3.1.9
   CoA + 3-Oxostearoyl-CoA → H+ + Acetyl-CoA + Palmitoyl-CoA  (cytosol)
   Genes: SGB_006__k141_11531_14 or SGB_006__k141_28421_6 or SGB_006__k141_57097_2

46. trans-2-hexenoyl-CoA  reductase (NAD+), EC 1.3.1.44
   H+ + NADH + (2E)-Hexenoyl-CoA → NAD + Hexanoyl-CoA  (cytosol)
   Genes: SGB_006__k141_20926_2

47. 3-Hydroxy-2-methylpropanoate:NAD+ oxidoreductase, EC 1.1.1.35
   NAD + (2R)-3-hydroxy-2-methylpropanoate ⇌ H+ + NADH + (2S)-2-methyl-3-oxopropanoate  (cytosol)
   Genes: SGB_006__k141_11531_13 or SGB_006__k141_6409_2

48. trans-2-enoyl-CoA reductase (NAD+), EC 1.3.1.44
   H+ + NADH + 4-methylpent-2-enoyl-CoA → NAD + 4-methylpentanoyl-CoA  (cytosol)
   Genes: SGB_006__k141_20926_2

Subsystem: pyruvate fermentation to butanol II (engineered)